Cardiolipin Biosynthesis CL(8:0/13:0/i-13:0/23:0) (SMP0671154)

Organism: Rattus norvegicus
Category: Metabolite Pathway / Metabolic
Propagated by homology from SMP0228742

Description:
Cardiolipin (CL) is an important component of the inner mitochondrial membrane where it constitutes about 20% of the total lipid composition. It is essential for the optimal function of numerous enzymes that are involved in mitochondrial energy metabolism (Wikipedia). Cardiolipin biosynthesis occurs mainly in the mitochondria, but there also exists an alternative synthesis route for CDP-diacylglycerol that takes place in the endoplasmic reticulum. This second route may supplement this pathway. All membrane-localized enzymes are coloured dark green in the image. First, dihydroxyacetone phosphate (or glycerone phosphate) from glycolysis is used by the cytosolic enzyme glycerol-3-phosphate dehydrogenase [NAD(+)] to synthesize sn-glycerol 3-phosphate. Second, the mitochondrial outer membrane enzyme glycerol-3-phosphate acyltransferase esterifies an acyl-group to the sn-1 position of sn-glycerol 3-phosphate to form 1-acyl-sn-glycerol 3-phosphate (lysophosphatidic acid or LPA). Third, the enzyme 1-acyl-sn-glycerol-3-phosphate acyltransferase converts LPA into phosphatidic acid (PA or 1,2-diacyl-sn-glycerol 3-phosphate) by esterifying an acyl-group to the sn-2 position of the glycerol backbone. PA is then transferred to the inner mitochondrial membrane to continue cardiolipin synthesis. Fourth, magnesium-dependent phosphatidate cytidylyltransferase catalyzes the conversion of PA into CDP-diacylglycerol. Fifth, CDP-diacylglycerol--glycerol-3-phosphate 3-phosphatidyltransferase synthesizes phosphatidylglycerophosphate (PGP). Sixth, phosphatidylglycerophosphatase and protein-tyrosine phosphatase dephosphorylates PGP to form phosphatidylglycerol (PG). Last, cardiolipin synthase catalyzes the synthesis of cardiolipin by transferring a phosphatidyl group from a second CDP-diacylglycerol to PG. It requires a divalent metal cation cofactor.

References:
PMID 15057822, PMID 22673903, PMID 15489334, PMID 15632090